1496.2746.PATRIC.KEGGprot.bhi (csbl/cdifficile_diet_interactions): Propanoate metabolism
Organism: an organism or community that the file does not name
8 reactions and 13 genes.
The model file names no subsystems; reactions are grouped by the subsystem or pathway that their identifiers have in BiGG, VMH, KEGG or MetaCyc, so a group may be only a fragment of its pathway.
Identifiers like cdc:CD196_2519 are KEGG genes, often of other species, which seem to stand in for this genome's matching genes.

1. Acetoacetyl-CoA:acetate CoA-transferase, EC 2.8.3.-, 2.8.3.8
   Acetate + Acetoacetyl-CoA <-> Acetyl-CoA + Acetoacetate  (cytosol)
   Genes: cdc:CD196_2519 or cdc:CD196_2518

2. Lactoyl-CoA hydro-lyase, EC 4.2.1.54
   Lactoyl-CoA <-> H2O + Acrylyl-CoA  (cytosol)
   Genes: meg:DKB62_04100 or dmi:Desmer_1800 or cno:NT01CX_2368

3. Propane-1,3-diol:NAD+ 1-oxidoreductase, EC 1.1.1.1, 1.1.1.202
   Propanal + NADH + H+ <-> Optal + NAD  (cytosol)
   Genes: pdc:CDIF630_02111

4. Glycerone-Phosphate Phosphate-Lyase (Methylglyoxal-Forming), EC 4.2.3.3
   Glycerone-phosphate -> Phosphate + 2-Oxopropanal  (cytosol)
   Genes: cdf:CD630_11530

5. Propanoate:CoA ligase (ADP-forming), EC 6.2.1.13
   Propionate + ATP + CoA <-> ADP + Phosphate + Propionyl-CoA  (cytosol)
   Genes: tgg:A3K92_07265

6. PTAALT-RXN, EC 2.3.1.-, 2.3.1.222, 2.3.1.8
   Propionyl-CoA + Phosphate <-> Propionyl phosphate + CoA  (cytosol)
   Genes: pdc:CDIF630_02124 or cdc:CD196_2524 or rtg:NCTC13098_06494

7. ATP:propanoate phosphotransferase, EC 2.7.2.1, 2.7.2.15
   ATP + Propionate <-> ADP + Propionyl phosphate  (cytosol)
   Genes: cdf:CD630_11750

8. 2-Hydroxybutyrate:NAD+ oxidoreductase, EC 1.1.1.27
   2-Hydroxybutyrate + NAD <-> NADH + H+ + 2-Oxobutyrate  (cytosol)
   Genes: cdc:CD196_2027

Genes: pdc:CDIF630_02124, cdc:CD196_2524, rtg:NCTC13098_06494, cdc:CD196_2519, cdc:CD196_2518, meg:DKB62_04100, dmi:Desmer_1800, cno:NT01CX_2368, pdc:CDIF630_02111, cdf:CD630_11530, tgg:A3K92_07265, cdf:CD630_11750, cdc:CD196_2027